Pathway: Metabolic pathways - Mycolicibacterium parafortuitum (part 4 of 5)
KEGG pathway mpat01100
Organism: Mycolicibacterium parafortuitum (Prokaryotes > Bacteria > Actinomycetota > Mycolicibacterium)
Derived from the reference map by orthology, which does not show that the pathway is active here.
Only part of this genome's gene assignments is listed here.

## Further reactions
* Ultra-long-chain mono-unsaturated trans-2-enoyl-[acyl-carrier protein] <=> Ultra-long-chain mono-unsaturated acyl-[acyl-carrier protein]. Ultra-long-chain mono-unsaturated acyl-[acyl-carrier protein] + NAD+ <=> Ultra-long-chain mono-unsaturated trans-2-enoyl-[acyl-carrier protein] + NADH + H+ (R13269, EC 1.3.1.118). Catalysed by meromycolic acid enoyl-[acyl-carrier protein] reductase: inhA.
* Ultra-long-chain di-unsaturated 3-oxo-fatty acyl-[acyl-carrier protein] <=> Ultra-long-chain di-unsaturated (3R)-3-hydroxyacyl-[acyl-carrier protein]. Ultra-long-chain di-unsaturated (3R)-3-hydroxyacyl-[acyl-carrier protein] + NADP+ <=> Ultra-long-chain di-unsaturated 3-oxo-fatty acyl-[acyl-carrier protein] + NADPH + H+ (R13271, EC 1.1.1.-). Catalysed by meromycolic acid 3-oxoacyl-[acyl-carrier protein] reductase: fabG_5.
* Ultra-long-chain di-unsaturated (3R)-3-hydroxyacyl-[acyl-carrier protein] <=> Ultra-long-chain di-unsaturated trans-2-enoyl-[acyl-carrier protein]. Ultra-long-chain di-unsaturated (3R)-3-hydroxyacyl-[acyl-carrier protein] <=> Ultra-long-chain di-unsaturated trans-2-enoyl-[acyl-carrier protein] + H2O (R13272, EC 4.2.1.-). Catalysed by meromycolic acid (3R)-3-hydroxyacyl-[acyl-carrier protein] dehydratase HadB: hadB.
* Ultra-long-chain di-unsaturated trans-2-enoyl-[acyl-carrier protein] <=> Ultra-long-chain di-unsaturated acyl-[acyl-carrier protein]. Ultra-long-chain di-unsaturated acyl-[acyl-carrier protein] + NAD+ <=> Ultra-long-chain di-unsaturated trans-2-enoyl-[acyl-carrier protein] + NADH + H+ (R13273, EC 1.3.1.118). Catalysed by meromycolic acid enoyl-[acyl-carrier protein] reductase: inhA.
* (2S)-Ethylmalonyl-CoA <=> (2R)-Ethylmalonyl-CoA (R09979, EC 5.1.99.1). Catalysed by methylmalonyl-CoA/ethylmalonyl-CoA epimerase: mce.
* 2-Oxoglutarate <=> L-Glutamate. L-Glutamate + NADP+ + H2O <=> 2-Oxoglutarate + Ammonia + NADPH + H+ (R00248, EC 1.4.1.13). Catalysed by glutamate synthase (NADPH) small chain: MPNTM1_04211.
* D-Erythrose 4-phosphate + Glycerone phosphate <=> Sedoheptulose 1,7-bisphosphate. Sedoheptulose 1,7-bisphosphate <=> Glycerone phosphate + D-Erythrose 4-phosphate (R01829, EC 4.1.2.13). Catalysed by fructose-bisphosphate aldolase, class II: fbaA.
* 5'-Methylthioadenosine <=> S-Methyl-5-thio-D-ribose 1-phosphate. 5'-Methylthioadenosine + Orthophosphate <=> Adenine + S-Methyl-5-thio-D-ribose 1-phosphate (R01402, EC 2.4.2.28). Catalysed by 5'-methylthioadenosine phosphorylase: mtnP (MPNTM1_00519).
* Cobalt-precorrin 4 <=> Cobalt-precorrin 5A. Cobalt-precorrin 4 + S-Adenosyl-L-methionine <=> Cobalt-precorrin 5A + S-Adenosyl-L-homocysteine (R05810, EC 2.1.1.271). Catalysed by precorrin-4/cobalt-precorrin-4 C11-methyltransferase: cobM.
* Cobalt-dihydro-precorrin 6 <=> Cobalt-precorrin 7. Cobalt-dihydro-precorrin 6 + S-Adenosyl-L-methionine <=> Cobalt-precorrin 7 + S-Adenosyl-L-homocysteine + CO2 (R07774, EC 2.1.1.196). Catalysed by precorrin-6B C5,15-methyltransferase / cobalt-precorrin-6B C5,C15-methyltransferase: cobL.
* Cobalt-precorrin 7 <=> Cobalt-precorrin 8. Cobalt-precorrin 7 + S-Adenosyl-L-methionine <=> Cobalt-precorrin 8 + S-Adenosyl-L-homocysteine (R07775, EC 2.1.1.289). Catalysed by precorrin-6B C5,15-methyltransferase / cobalt-precorrin-6B C5,C15-methyltransferase: cobL.
* Cobalt-precorrin 8 <=> Cobyrinate (R05814, EC 5.4.99.60). Catalysed by precorrin-8X/cobalt-precorrin-8 methylmutase: cobH.
* Cobyrinate <=> Cob(II)yrinate a,c diamide. Cobyrinate + 2 L-Glutamine + 2 ATP + 2 H2O <=> Cob(II)yrinate a,c diamide + 2 L-Glutamate + 2 ADP + 2 Orthophosphate (R05815, EC 6.3.5.11). Catalysed by cobyrinic acid a,c-diamide synthase: cobB_2.
* Dolichyl phosphate D-mannose + [Protein]-L-serine <=> (Man)1 (Ser/Thr)1. Dolichyl phosphate D-mannose + [Protein]-L-serine <=> Dolichyl phosphate + G13027 (R07620, EC 2.4.1.109). Catalysed by dolichyl-phosphate-mannose-protein mannosyltransferase: MPNTM1_02455.
* 5-Aminopentanoate <=> 5-Oxopentanoate. 5-Aminopentanoate + 2-Oxoglutarate <=> 5-Oxopentanoate + L-Glutamate (R02274, EC 2.6.1.48). Catalysed by 4-aminobutyrate aminotransferase / (S)-3-amino-2-methylpropionate transaminase / 5-aminovalerate transaminase: gabT_1 (MPNTM1_04443), gabT_2 (MPNTM1_05289).
* D-Glycerate <=> 2-Phospho-D-glycerate. D-Glycerate + ATP <=> 2-Phospho-D-glycerate + ADP (R08572, EC 2.7.1.165). Catalysed by glycerate 2-kinase: MPNTM1_03436.
* alpha-D-Glucose 6-phosphate <=> beta-D-Glucose 6-phosphate (R02739, EC 5.3.1.9). Catalysed by glucose-6-phosphate isomerase: pgi.
* Glycolate + Oxygen <=> Glyoxylate + Hydrogen peroxide (R00475, EC 1.1.3.15). Catalysed by glycolate dehydrogenase FAD-linked subunit: MPNTM1_02796.
* 3-Ketoglutaryl-[acp] methyl ester <=> 3-Hydroxyglutaryl-[acp] methyl ester. 3-Ketoglutaryl-[acp] methyl ester + NADPH + H+ <=> 3-Hydroxyglutaryl-[acp] methyl ester + NADP+ (R10116, EC 1.1.1.100). Catalysed by 3-oxoacyl-[acyl-carrier protein] reductase: MPNTM1_02619, fabG_6.
* 3-Ketopimeloyl-[acp] methyl ester <=> 3-Hydroxypimeloyl-[acp] methyl ester. 3-Ketopimeloyl-[acp] methyl ester + NADPH + H+ <=> 3-Hydroxypimeloyl-[acp] methyl ester + NADP+ (R10120, EC 1.1.1.100). Catalysed by 3-oxoacyl-[acyl-carrier protein] reductase: MPNTM1_02619, fabG_6.
* 2-Methoxy-6-all-trans-polyprenyl-1,4-benzoquinol <=> 5-Methoxy-2-methyl-3-(all-trans-polyprenyl)benzene-1,4-diol. S-Adenosyl-L-methionine + 2-Methoxy-6-all-trans-polyprenyl-1,4-benzoquinol <=> S-Adenosyl-L-homocysteine + 5-Methoxy-2-methyl-3-(all-trans-polyprenyl)benzene-1,4-diol (R09737, EC 2.1.1.201). Catalysed by demethylmenaquinone methyltransferase / 2-methoxy-6-polyprenyl-1,4-benzoquinol methylase: menG.
* 5-Carboxy-2-pentenoyl-CoA <=> (3S)-3-Hydroxyadipyl-CoA. 5-Carboxy-2-pentenoyl-CoA + H2O <=> (3S)-3-Hydroxyadipyl-CoA (R06942, EC 4.2.1.17). Catalysed by enoyl-CoA hydratase: MPNTM1_04967.
* L-Leucine <=> 4-Methyl-2-oxopentanoate. L-Leucine + 2-Oxoglutarate <=> 4-Methyl-2-oxopentanoate + L-Glutamate (R01090, EC 2.6.1.42). Catalysed by branched-chain amino acid aminotransferase: ilvE.
* 3-Methylcrotonyl-CoA <=> 3-Methylglutaconyl-CoA. ATP + 3-Methylcrotonyl-CoA + HCO3- <=> ADP + Orthophosphate + 3-Methylglutaconyl-CoA (R04138, EC 6.4.1.4). Catalysed by 3-methylcrotonyl-CoA carboxylase alpha subunit: MPNTM1_03110.
* Anthraniloyl-CoA <=> 2-Methylquinolin-4-ol. Anthraniloyl-CoA + 2 Malonyl-CoA <=> 2-Methylquinolin-4-ol + 3 CO2 + 3 CoA (R12049, EC 2.3.1.-). Catalysed by acyl carrier protein: acpM (MPNTM1_03381).
* Indoleglycerol phosphate <=> Indole. Indoleglycerol phosphate <=> Indole + D-Glyceraldehyde 3-phosphate (R02340, EC 4.2.1.20). Catalysed by tryptophan synthase alpha chain: trpA (MPNTM1_04217).
* 2-Oxo-3-hydroxy-4-phosphobutanoate <=> O-Phospho-4-hydroxy-L-threonine. O-Phospho-4-hydroxy-L-threonine + 2-Oxoglutarate <=> 2-Oxo-3-hydroxy-4-phosphobutanoate + L-Glutamate (R05085, EC 2.6.1.52). Catalysed by phosphoserine aminotransferase: serC.
* Pyridoxine phosphate <=> Pyridoxal phosphate. Pyridoxine phosphate + Oxygen <=> Hydrogen peroxide + Pyridoxal phosphate (R00278, EC 1.4.3.5). Catalysed by pyridoxamine 5'-phosphate oxidase: pdxH (MPNTM1_02250).
* 2-Dehydro-3-deoxy-6-phospho-D-gluconate <=> D-Glyceraldehyde 3-phosphate + Pyruvate (R05605, EC 4.1.2.14). Catalysed by 2-dehydro-3-deoxyphosphogluconate aldolase / (4S)-4-hydroxy-2-oxoglutarate aldolase: eda (MPNTM1_02362).
* 2-trans,6-trans-Farnesal <=> Farnesoic acid. 2-trans,6-trans-Farnesal + NAD+ + H2O <=> Farnesoic acid + NADH + H+ (R08146, EC 1.2.1.3). Catalysed by aldehyde dehydrogenase (NAD+): MPNTM1_05113, MPNTM1_05349.
* Allantoate <=> Urea. Allantoate + H2O <=> (S)-Ureidoglycolate + Urea (R02422, EC 3.5.3.4). Catalysed by allantoicase: alc (MPNTM1_01861).
* Chorismate <=> Anthranilate. Chorismate + Ammonia <=> Anthranilate + Pyruvate + H2O (R00985, EC 4.1.3.27). Catalysed by anthranilate synthase component I: trpE (MPNTM1_04221).
* Chorismate <=> Anthranilate. Chorismate + L-Glutamine <=> Anthranilate + Pyruvate + L-Glutamate (R00986, EC 4.1.3.27). Catalysed by anthranilate synthase component I: trpE.
* Indoleglycerol phosphate <=> L-Tryptophan. L-Serine + Indoleglycerol phosphate <=> L-Tryptophan + D-Glyceraldehyde 3-phosphate + H2O (R02722, EC 4.2.1.20). Catalysed by tryptophan synthase alpha chain: trpA.
* (2R)-3-Sulfolactate <=> 3-Sulfopyruvate. (2R)-3-Sulfolactate + NAD+ <=> 3-Sulfopyruvate + NADH + H+ (R07136, EC 1.1.1.37). Catalysed by malate dehydrogenase: mdh.
* L-Tyrosine <=> 3-(4-Hydroxyphenyl)pyruvate. L-Tyrosine + 2-Oxoglutarate <=> 3-(4-Hydroxyphenyl)pyruvate + L-Glutamate (R00734, EC 2.6.1.9). Catalysed by histidinol-phosphate aminotransferase: pat, hisC.
* 3-Oxopropanoate <=> Acetyl-CoA. 3-Oxopropanoate + CoA + NAD+ <=> Acetyl-CoA + CO2 + NADH + H+ (R00705, EC 1.2.1.18, 1.2.1.27). Catalysed by malonate-semialdehyde dehydrogenase (acetylating) / methylmalonate-semialdehyde dehydrogenase: mmsA_1 (MPNTM1_00140), mmsA_2 (MPNTM1_00874), mmsA_3 (MPNTM1_05386).
* 3-Oxopropanoate <=> Acetyl-CoA. 3-Oxopropanoate + CoA + NADP+ <=> Acetyl-CoA + CO2 + NADPH + H+ (R00706, EC 1.2.1.18). Catalysed by malonate-semialdehyde dehydrogenase (acetylating) / methylmalonate-semialdehyde dehydrogenase: mmsA_1, mmsA_2, mmsA_3.
* O-Phospho-L-homoserine <=> L-Threonine. O-Phospho-L-homoserine + H2O <=> L-Threonine + Orthophosphate (R01466, EC 4.2.3.1). Catalysed by threonine synthase: thrC (MPNTM1_02865).
* Ascorbate <=> L-Ascorbate 6-phosphate. Protein N(pi)-phospho-L-histidine + Ascorbate <=> Protein histidine + L-Ascorbate 6-phosphate (R07671, EC 2.7.1.194). Catalysed by ascorbate PTS system EIIC component: ulaA (MPNTM1_04983).
* 3-Aminopropanal <=> beta-Alanine. 3-Aminopropanal + NAD+ + H2O <=> beta-Alanine + NADH + H+ (R00904, EC 1.2.1.3). Catalysed by aldehyde dehydrogenase (NAD+): MPNTM1_05113, MPNTM1_05349.
* 8-Amino-7-(carboxyamino)nonanoate <=> Dethiobiotin. 8-Amino-7-(carboxyamino)nonanoate + ATP <=> Dethiobiotin + ADP + Orthophosphate (R12934, EC 6.3.3.3). Catalysed by dethiobiotin synthetase: bioD.
* N4-Acetylaminobutanal <=> 4-Acetamidobutanoate. N4-Acetylaminobutanal + NAD+ + H2O <=> 4-Acetamidobutanoate + NADH + H+ (R05050, EC 1.2.1.3). Catalysed by aldehyde dehydrogenase (NAD+): MPNTM1_05113, MPNTM1_05349.
* 1,2-Diacyl-sn-glycerol <=> Triacylglycerol. Triacylglycerol + CoA <=> 1,2-Diacyl-sn-glycerol + Acyl-CoA (R02251, EC 2.3.1.20). Catalysed by diacylglycerol O-acyltransferase / trehalose O-mycolyltransferase / mycolyltransferase Ag85: fbpB_1, fbpB_2, fbpB_4, fbpB_5, fbpB_6.
* dTDP-4-dehydro-beta-L-rhamnose <=> dTDP-L-rhamnose. dTDP-L-rhamnose + NADP+ <=> dTDP-4-dehydro-beta-L-rhamnose + NADPH + H+ (R02777, EC 1.1.1.133). Catalysed by dTDP-4-dehydrorhamnose reductase: rmlD (MPNTM1_05484).
* 2,5-Dioxopentanoate <=> 2-Oxoglutarate. 2,5-Dioxopentanoate + NADP+ + H2O <=> 2-Oxoglutarate + NADPH + H+ (R00264, EC 1.2.1.3). Catalysed by aldehyde dehydrogenase (NAD+): MPNTM1_05113, MPNTM1_05349.
* 3-(Methylthio)propanoate <=> 3-(Methylthio)propanoyl-CoA. ATP + 3-(Methylthio)propanoate + CoA <=> AMP + Diphosphate + 3-(Methylthio)propanoyl-CoA (R10820, EC 6.2.1.44). Catalysed by 3-(methylthio)propionyl---CoA ligase: MPNTM1_02048.
* Prephenate <=> Phenylpyruvate. Prephenate <=> Phenylpyruvate + H2O + CO2 (R01373, EC 4.2.1.51). Catalysed by prephenate dehydratase: pheA (MPNTM1_01587).
* Phenylpyruvate <=> L-Phenylalanine. L-Phenylalanine + 2-Oxoglutarate <=> Phenylpyruvate + L-Glutamate (R00694, EC 2.6.1.9). Catalysed by histidinol-phosphate aminotransferase: pat, hisC.
* 4-Aminobutanoate <=> Succinate semialdehyde. 4-Aminobutanoate + 2-Oxoglutarate <=> Succinate semialdehyde + L-Glutamate (R01648, EC 2.6.1.19). Catalysed by 4-aminobutyrate aminotransferase / (S)-3-amino-2-methylpropionate transaminase / 5-aminovalerate transaminase: gabT_1, gabT_2.
* Isocitrate <=> Citrate. Citrate <=> Isocitrate (R01324, EC 4.2.1.3). Catalysed by aconitate hydratase A / 2-methylisocitrate dehydratase: acnA.
* 1-Acylglycerol <=> Glycerol. 1-Acylglycerol + H2O <=> Glycerol + Fatty acid (R01351, EC 3.1.1.23). Catalysed by acylglycerol lipase: MPNTM1_01114.
* alpha-D-Glucose 6-phosphate <=> D-Glucose 1-phosphate. D-Glucose 1-phosphate <=> alpha-D-Glucose 6-phosphate (R00959, EC 5.4.2.2). Catalysed by phosphoglucomutase: pgm.
* Malonyl-CoA <=> 6-Methylsalicylate. Acetyl-CoA + 3 Malonyl-CoA + NADPH + H+ <=> 6-Methylsalicylate + 4 CoA + 3 CO2 + NADP+ + H2O (R07253, EC 2.3.1.165). Catalysed by 6-methylsalicylic acid synthase: ppsA_1 (MPNTM1_03286).
* L-Arogenate <=> L-Phenylalanine. L-Arogenate <=> L-Phenylalanine + H2O + CO2 (R00691, EC 4.2.1.51). Catalysed by prephenate dehydratase: pheA.
* GDP-4-dehydro-6-deoxy-D-mannose <=> GDP-L-fucose. GDP-L-fucose + NADP+ <=> GDP-4-dehydro-6-deoxy-D-mannose + NADPH + H+ (R05692, EC 1.1.1.271). Catalysed by GDP-L-fucose synthase: fcl (MPNTM1_05590).
* Hexadecanoic acid <=> Palmitoyl-CoA. ATP + Hexadecanoic acid + CoA <=> AMP + Palmitoyl-CoA + Diphosphate (R01280, EC 6.2.1.3). Catalysed by long-chain-fatty-acid---CoA ligase: MPNTM1_03455.
* Ubiquinone + NADH + H+ => Ubiquinol + NAD+. Ubiquinone + NADH + H+ + 4 H+ <=> Ubiquinol + NAD+ + 4 H+ (R11945, EC 7.1.1.2). Catalysed by NADH-quinone oxidoreductase subunit A: nuoA (MPNTM1_05243); NADH-quinone oxidoreductase subunit B: nuoB (MPNTM1_05244); NADH-quinone oxidoreductase subunit C: nuoC (MPNTM1_05245); NADH-quinone oxidoreductase subunit D: nuoD (MPNTM1_05246); NADH-quinone oxidoreductase subunit F: nuoF (MPNTM1_05248); NADH-quinone oxidoreductase subunit G: nuoG (MPNTM1_05249); NADH-quinone oxidoreductase subunit H: nuoH (MPNTM1_05250); NADH-quinone oxidoreductase subunit I: nuoI (MPNTM1_05251); NADH-quinone oxidoreductase subunit K: nuoK (MPNTM1_05253); NADH-quinone oxidoreductase subunit L: nuoL (MPNTM1_05254); NADH-quinone oxidoreductase subunit M: nuoM (MPNTM1_05255); NADH-quinone oxidoreductase subunit N: nuoN (MPNTM1_05256).
* D-Ribose 5-phosphate <=> 5-Phospho-alpha-D-ribose 1-diphosphate. ATP + D-Ribose 5-phosphate <=> AMP + 5-Phospho-alpha-D-ribose 1-diphosphate (R01049, EC 2.7.6.1). Catalysed by ribose-phosphate pyrophosphokinase: prs (MPNTM1_02478).
* D-Ribose 5-phosphate + D-Glyceraldehyde 3-phosphate + L-Glutamine <=> Pyridoxal phosphate. D-Ribose 5-phosphate + D-Glyceraldehyde 3-phosphate + L-Glutamine <=> Pyridoxal phosphate + L-Glutamate + 3 H2O + Orthophosphate (R10089, EC 4.3.3.6). Catalysed by pyridoxal 5'-phosphate synthase pdxS subunit: pdxS (MPNTM1_04469); pyridoxal 5'-phosphate synthase pdxT subunit: pdxT (MPNTM1_04467).
* 2-Oxoadipate <=> Glutaryl-CoA. 2-Oxoadipate + CoA + NAD+ <=> Glutaryl-CoA + CO2 + NADH + H+ (R01933, EC 1.2.1.-). Catalysed by dihydrolipoyl dehydrogenase: lpdA.
* 3-Oxostearoyl-[acp] <=> (3R)-3-Hydroxyoctadecanoyl-[acyl-carrier protein]. 3-Oxostearoyl-[acp] + NADPH + H+ <=> (3R)-3-Hydroxyoctadecanoyl-[acyl-carrier protein] + NADP+ (R07763, EC 1.1.1.100). Catalysed by 3-oxoacyl-[acyl-carrier protein] reductase: MPNTM1_02619, fabG_6.
* CoA <=> Acyl-carrier protein. CoA + Apo-[acyl-carrier protein] <=> Adenosine 3',5'-bisphosphate + Acyl-carrier protein (R01625, EC 2.7.8.7). Catalysed by holo-[acyl-carrier protein] synthase: acpS (MPNTM1_03090).
* Pantetheine 4'-phosphate <=> Dephospho-CoA. Dephospho-CoA + H2O <=> Pantetheine 4'-phosphate + AMP (R03036, EC 3.6.1.9). Catalysed by nucleoside triphosphate diphosphatase: mazG (MPNTM1_02487).
* Acetoacetyl-CoA <=> Acetoacetate. ATP + Acetoacetate + CoA <=> AMP + Diphosphate + Acetoacetyl-CoA (R01357, EC 6.2.1.16). Catalysed by acetoacetyl-CoA synthetase: acsA (MPNTM1_04516).
* 3-Oxopropanoate <=> beta-Alanine. beta-Alanine + 2-Oxoglutarate <=> 3-Oxopropanoate + L-Glutamate (R00908, EC 2.6.1.19). Catalysed by 4-aminobutyrate aminotransferase / (S)-3-amino-2-methylpropionate transaminase / 5-aminovalerate transaminase: gabT_1, gabT_2.
* Propanoyl-CoA <=> Propanoyl phosphate. Propanoyl-CoA + Orthophosphate <=> Propanoyl phosphate + CoA (R00921, EC 2.3.1.8). Catalysed by phosphate acetyltransferase: pta.
* 2,5-Dichloro-4-oxohex-2-enedioate <=> 2,5-Dichloro-carboxymethylenebut-2-en-4-olide. 2,5-Dichloro-carboxymethylenebut-2-en-4-olide + H2O <=> 2,5-Dichloro-4-oxohex-2-enedioate (R06835, EC 3.1.1.45). Catalysed by carboxymethylenebutenolidase: MPNTM1_03914, MPNTM1_04691.
* L-Glutamate <=> L-Glutamine. L-Glutamine + H2O <=> L-Glutamate + Ammonia (R00256, EC 3.5.1.2, 6.3.5.5). Catalysed by glutaminase: glsA_1 (MPNTM1_01248), glsA_2 (MPNTM1_03501); carbamoyl-phosphate synthase large subunit: carB; carbamoyl-phosphate synthase small subunit: carA_1; phosphoribosylformylglycinamidine synthase subunit PurQ / glutaminase: purQ.
* L-Glutamate <=> D-Glutamate (R00260, EC 5.1.1.3). Catalysed by glutamate racemase: murI (MPNTM1_02920).
* 2-Oxoglutarate <=> L-Glutamate. 2 L-Glutamate + NADP+ <=> L-Glutamine + 2-Oxoglutarate + NADPH + H+ (R00114, EC 1.4.1.13). Catalysed by glutamate synthase (NADPH) small chain: MPNTM1_04211.
* 2-Oxoglutarate <=> L-Glutamate. L-Glutamate + NAD+ + H2O <=> 2-Oxoglutarate + Ammonia + NADH + H+ (R00243, EC 1.4.1.2). Catalysed by glutamate dehydrogenase: gdh (MPNTM1_03127).
* Glyoxylate <=> Glycolate. Glycolate + Acceptor <=> Glyoxylate + Reduced acceptor (R00476, EC 1.1.99.14). Catalysed by glycolate dehydrogenase FAD-linked subunit: MPNTM1_02796.
* Glycine <=> L-Threonine. L-Threonine <=> Glycine + Acetaldehyde (R00751, EC 4.1.2.48). Catalysed by threonine aldolase: ltaE (MPNTM1_00334).
* Acetaldehyde <=> Acetate. Acetaldehyde + NAD+ + H2O <=> Acetate + NADH + H+ (R00710, EC 1.2.1.3). Catalysed by aldehyde dehydrogenase (NAD+): MPNTM1_05113, MPNTM1_05349.
* Acetyl phosphate <=> Acetate. Acetyl phosphate + H2O <=> Acetate + Orthophosphate (R00317, EC 3.6.1.7). Catalysed by acylphosphatase: acyP (MPNTM1_04870).
* Pyruvate <=> (S)-Lactate. (S)-Lactate + NAD+ <=> Pyruvate + NADH + H+ (R00703, EC 1.1.1.27). Catalysed by L-lactate dehydrogenase: ldh (MPNTM1_00810).
* D-Alanine <=> D-Alanyl-D-alanine. ATP + 2 D-Alanine <=> ADP + Orthophosphate + D-Alanyl-D-alanine (R01150, EC 6.3.2.4). Catalysed by D-alanine-D-alanine ligase: ddl (MPNTM1_04913).
* Phosphoenolpyruvate <=> Pyruvate. Nucleoside triphosphate + Pyruvate <=> NDP + Phosphoenolpyruvate (R02320, EC 2.7.1.40). Catalysed by pyruvate kinase: pyk.
* Phosphoenolpyruvate <=> Enolpyruvoyl-2-diphospho-5'-guanosine. Phosphoenolpyruvate + GTP <=> Enolpyruvoyl-2-diphospho-5'-guanosine + Diphosphate (R12646, EC 2.7.7.105). Catalysed by 2-phospho-L-lactate/phosphoenolpyruvate guanylyltransferase: cofC.
* Enolpyruvoyl-2-diphospho-5'-guanosine <=> Dehydro coenzyme F420-0. Enolpyruvoyl-2-diphospho-5'-guanosine + 7,8-Didemethyl-8-hydroxy-5-deazariboflavin <=> GMP + Dehydro coenzyme F420-0 (R12648, EC 2.7.8.28). Catalysed by LPPG:FO 2-phospho-L-lactate transferase: cofD.
* Dehydro coenzyme F420-0 <=> Coenzyme F420-0. Coenzyme F420-0 + FMN <=> Dehydro coenzyme F420-0 + Reduced FMN (R12720, EC 1.3.8.17). Catalysed by dehydro coenzyme F420 reductase / coenzyme F420-0:L-glutamate ligase / coenzyme F420-1:gamma-L-glutamate ligase: fbiB.
* Oxaloacetate <=> L-Aspartate. L-Aspartate + H2O + Oxygen <=> Oxaloacetate + Ammonia + Hydrogen peroxide (R00357, EC 1.4.3.16). Catalysed by L-aspartate oxidase: nadB.
* 2-Oxoglutarate <=> Succinyl-CoA. 2-Oxoglutarate + CoA + NAD+ <=> Succinyl-CoA + CO2 + NADH + H+ (R08549, EC 1.2.1.105). Catalysed by dihydrolipoyl dehydrogenase: lpdA; multifunctional 2-oxoglutarate metabolism enzyme: kgd.
* D-Glutamate <=> D-Glutamine. D-Glutamine + H2O <=> D-Glutamate + Ammonia (R01579, EC 3.5.1.2). Catalysed by glutaminase: glsA_1, glsA_2; phosphoribosylformylglycinamidine synthase subunit PurQ / glutaminase: purQ.
* Succinate semialdehyde <=> 2,4-Dihydroxyhept-2-enedioate. Succinate semialdehyde + Pyruvate <=> 2,4-Dihydroxyhept-2-enedioate (R01647, EC 4.1.2.52). Catalysed by 4-hydroxy-2-oxoheptanedioate aldolase: MPNTM1_04789.
* 2-Hydroxy-2,4-pentadienoate <=> 2-Hydroxy-6-oxonona-2,4-diene-1,9-dioate. 2-Hydroxy-2,4-pentadienoate + Succinate <=> 2-Hydroxy-6-oxonona-2,4-diene-1,9-dioate + H2O (R02603, EC 3.7.1.14). Catalysed by 2-hydroxy-6-oxonona-2,4-dienedioate hydrolase: MPNTM1_02966.
* 2-Methylprop-2-enoyl-CoA <=> (S)-3-Hydroxyisobutyryl-CoA. 2-Methylprop-2-enoyl-CoA + H2O <=> (S)-3-Hydroxyisobutyryl-CoA (R04224, EC 4.2.1.17). Catalysed by enoyl-CoA hydratase: MPNTM1_04967.
* (S)-3-Hydroxyisobutyrate <=> (S)-Methylmalonate semialdehyde. (S)-3-Hydroxyisobutyrate + NAD+ <=> (S)-Methylmalonate semialdehyde + NADH + H+ (R05066, EC 1.1.1.31). Catalysed by 3-hydroxyisobutyrate dehydrogenase: mmsB (MPNTM1_00142), garR (MPNTM1_03538).
* (S)-Methylmalonate semialdehyde <=> Propanoyl-CoA. (S)-Methylmalonate semialdehyde + CoA + NAD+ <=> Propanoyl-CoA + CO2 + NADH + H+ (R00935, EC 1.2.1.27). Catalysed by malonate-semialdehyde dehydrogenase (acetylating) / methylmalonate-semialdehyde dehydrogenase: mmsA_1, mmsA_2, mmsA_3.
* (S)-Methylmalonate semialdehyde <=> Methylmalonate. (S)-Methylmalonate semialdehyde + NAD+ + H2O <=> Methylmalonate + NADH + H+ (R03869, EC 1.2.1.3). Catalysed by aldehyde dehydrogenase (NAD+): MPNTM1_05113, MPNTM1_05349.
* (S)-Methylmalonate semialdehyde <=> L-3-Aminoisobutanoate. L-3-Aminoisobutanoate + 2-Oxoglutarate <=> (S)-Methylmalonate semialdehyde + L-Glutamate (R04188, EC 2.6.1.22). Catalysed by 4-aminobutyrate aminotransferase / (S)-3-amino-2-methylpropionate transaminase / 5-aminovalerate transaminase: gabT_1, gabT_2.
* 2-Phenylacetamide <=> Phenylacetic acid. 2-Phenylacetamide + H2O <=> Phenylacetic acid + Ammonia (R02540, EC 3.5.1.4). Catalysed by amidase: amiD_1 (MPNTM1_03544).
* L-Phenylalanine <=> 2-Phenylacetamide. L-Phenylalanine + Oxygen <=> 2-Phenylacetamide + CO2 (R00698, EC 1.11.1.21). Catalysed by catalase-peroxidase: katG2 (MPNTM1_03764), katG1 (MPNTM1_04005).
* 4-Coumaryl alcohol <=> p-Hydroxyphenyl lignin (R04007, EC 1.11.1.21). Catalysed by catalase-peroxidase: katG2, katG1.
* Coniferyl alcohol <=> Guaiacyl lignin (R02596, EC 1.11.1.21). Catalysed by catalase-peroxidase: katG2, katG1.
* Sinapyl alcohol <=> Syringyl lignin (R03919, EC 1.11.1.21). Catalysed by catalase-peroxidase: katG2, katG1.
* Itaconate <=> Itaconyl-CoA. ATP + Itaconate + CoA <=> ADP + Orthophosphate + Itaconyl-CoA (R02404, EC 6.2.1.5). Catalysed by succinyl-CoA synthetase alpha subunit: sucD; succinyl-CoA synthetase beta subunit: sucC.
* D-Fructose 6-phosphate <=> D-Fructose 1,6-bisphosphate. Diphosphate + D-Fructose 6-phosphate <=> Orthophosphate + D-Fructose 1,6-bisphosphate (R00764, EC 2.7.1.90). Catalysed by ATP-dependent phosphofructokinase / diphosphate-dependent phosphofructokinase: pfkA.
* D-Ribulose 5-phosphate <=> D-Ribulose. ATP + D-Ribulose <=> ADP + D-Ribulose 5-phosphate (R01526, EC 2.7.1.16). Catalysed by L-ribulokinase: araB (MPNTM1_05273).
* GTP <=> GMP. GTP + H2O <=> GMP + Diphosphate (R00426, EC 3.6.1.9). Catalysed by nucleoside triphosphate diphosphatase: mazG.
* GTP <=> Guanosine 3'-diphosphate 5'-triphosphate. ATP + GTP <=> AMP + Guanosine 3'-diphosphate 5'-triphosphate (R00429, EC 2.7.6.5). Catalysed by GTP diphosphokinase / guanosine-3',5'-bis(diphosphate) 3'-diphosphatase: relA (MPNTM1_04437).
* Guanosine 3'-diphosphate 5'-triphosphate <=> Guanosine 3',5'-bis(diphosphate). Guanosine 3'-diphosphate 5'-triphosphate + H2O <=> Guanosine 3',5'-bis(diphosphate) + Orthophosphate (R03409, EC 3.6.1.11, 3.6.1.40). Catalysed by exopolyphosphatase / guanosine-5'-triphosphate,3'-diphosphate pyrophosphatase: ppx1 (MPNTM1_00565).
* Guanosine 3',5'-bis(diphosphate) <=> GDP. Guanosine 3',5'-bis(diphosphate) + H2O <=> GDP + Diphosphate (R00336, EC 3.1.7.2). Catalysed by GTP diphosphokinase / guanosine-3',5'-bis(diphosphate) 3'-diphosphatase: relA.
* GDP <=> GTP. GTP + Pyruvate <=> GDP + Phosphoenolpyruvate (R00430, EC 2.7.1.40). Catalysed by pyruvate kinase: pyk.
* GTP <=> 3',5'-Cyclic GMP. GTP <=> 3',5'-Cyclic GMP + Diphosphate (R00434, EC 4.6.1.1). Catalysed by adenylate cyclase: MPNTM1_02809, MPNTM1_02947.
* Guanine <=> GMP. GMP + Diphosphate <=> Guanine + 5-Phospho-alpha-D-ribose 1-diphosphate (R01229, EC 2.4.2.8). Catalysed by hypoxanthine phosphoribosyltransferase: hpt (MPNTM1_01867).
* Xanthine <=> Xanthosine 5'-phosphate. Xanthosine 5'-phosphate + Diphosphate <=> Xanthine + 5-Phospho-alpha-D-ribose 1-diphosphate (R02142, EC 2.4.2.8). Catalysed by hypoxanthine phosphoribosyltransferase: hpt.
* Xanthosine 5'-phosphate <=> Xanthosine. Xanthosine 5'-phosphate + H2O <=> Xanthosine + Orthophosphate (R02719, EC 3.1.3.5). Catalysed by 5'/3'-nucleotidase: surE.
* Xanthosine <=> Xanthine. Xanthosine + Orthophosphate <=> Xanthine + alpha-D-Ribose 1-phosphate (R02297, EC 2.4.2.1). Catalysed by purine-nucleoside phosphorylase: punA.
* dGTP <=> Deoxyguanosine. dGTP + H2O <=> Deoxyguanosine + Triphosphate (R01856, EC 3.1.5.1). Catalysed by dGTPase: dgt (MPNTM1_03322).
* Deoxyguanosine <=> dGMP. dGMP + H2O <=> Deoxyguanosine + Orthophosphate (R01968, EC 3.1.3.5). Catalysed by 5'/3'-nucleotidase: surE.
* Deoxyguanosine <=> Guanine. Deoxyguanosine + Orthophosphate <=> Guanine + 2-Deoxy-D-ribose 1-phosphate (R01969, EC 2.4.2.1). Catalysed by purine-nucleoside phosphorylase: punA.
* Dihydrofolate <=> Folate. Dihydrofolate + NAD+ <=> Folate + NADH + H+ (R02235, EC 1.5.1.3). Catalysed by dihydrofolate reductase: folA.
* Folate <=> Tetrahydrofolate. Tetrahydrofolate + 2 NAD+ <=> Folate + 2 NADH + 2 H+ (R00937, EC 1.5.1.3). Catalysed by dihydrofolate reductase: folA.
* Tetrahydrofolate <=> 10-Formyltetrahydrofolate. 10-Formyltetrahydrofolate + H2O <=> Formate + Tetrahydrofolate (R00944, EC 3.5.1.10). Catalysed by formyltetrahydrofolate deformylase: purU (MPNTM1_00244).
* Tetrahydrofolate <=> 5,10-Methenyltetrahydrofolate. 5'-Phosphoribosylglycinamide + 5,10-Methenyltetrahydrofolate + H2O <=> 5'-Phosphoribosyl-N-formylglycinamide + Tetrahydrofolate (R04326, EC 2.1.2.2). Catalysed by phosphoribosylglycinamide formyltransferase 1: purN.
* Folate <=> Tetrahydrofolate. Tetrahydrofolate + 2 NADP+ <=> Folate + 2 NADPH + 2 H+ (R00940, EC 1.5.1.3). Catalysed by dihydrofolate reductase: folA.
* Dihydrofolate <=> Folate. Dihydrofolate + NADP+ <=> Folate + NADPH + H+ (R02236, EC 1.5.1.3). Catalysed by dihydrofolate reductase: folA.
* Adenosine <=> Adenine. Adenosine + Orthophosphate <=> Adenine + alpha-D-Ribose 1-phosphate (R01561, EC 2.4.2.1). Catalysed by purine-nucleoside phosphorylase: punA.
* AMP <=> Adenine. AMP + Diphosphate <=> Adenine + 5-Phospho-alpha-D-ribose 1-diphosphate (R00190, EC 2.4.2.7). Catalysed by adenine phosphoribosyltransferase: apt (MPNTM1_04438).
* ATP <=> AMP. ATP + H2O <=> AMP + Diphosphate (R00087, EC 3.6.1.9). Catalysed by nucleoside triphosphate diphosphatase: mazG.
* ATP <=> 3',5'-Cyclic AMP. ATP <=> 3',5'-Cyclic AMP + Diphosphate (R00089, EC 4.6.1.1). Catalysed by adenylate cyclase: MPNTM1_02809, MPNTM1_02947.
* dATP <=> dADP. dATP + Pyruvate <=> dADP + Phosphoenolpyruvate (R01138, EC 2.7.1.40). Catalysed by pyruvate kinase: pyk.
* dADP <=> dAMP. ATP + dAMP <=> ADP + dADP (R01547, EC 2.7.4.3). Catalysed by adenylate kinase: adk.
* dAMP <=> Deoxyadenosine. dAMP + H2O <=> Deoxyadenosine + Orthophosphate (R02088, EC 3.1.3.5). Catalysed by 5'/3'-nucleotidase: surE.
* Deoxyadenosine <=> Deoxyinosine. Deoxyadenosine + H2O <=> Deoxyinosine + Ammonia (R02556, EC 3.5.4.4). Catalysed by adenosine deaminase: add.
* Deoxyadenosine <=> Adenine. Deoxyadenosine + Orthophosphate <=> Adenine + 2-Deoxy-D-ribose 1-phosphate (R02557, EC 2.4.2.1). Catalysed by purine-nucleoside phosphorylase: punA.
* Cob(I)yrinate a,c diamide <=> Adenosyl cobyrinate a,c diamide. Cob(I)yrinate a,c diamide + ATP <=> Adenosyl cobyrinate a,c diamide + Triphosphate (R05220, EC 2.5.1.17). Catalysed by cob(I)alamin adenosyltransferase: cobO.
* 1-(5'-Phosphoribosyl)-5-amino-4-imidazolecarboxamide <=> 5-Amino-4-imidazolecarboxyamide. 1-(5'-Phosphoribosyl)-5-amino-4-imidazolecarboxamide + Diphosphate <=> 5-Amino-4-imidazolecarboxyamide + 5-Phospho-alpha-D-ribose 1-diphosphate (R04378, EC 2.4.2.7). Catalysed by adenine phosphoribosyltransferase: apt.
* Hypoxanthine <=> Deoxyinosine. Deoxyinosine + Orthophosphate <=> Hypoxanthine + 2-Deoxy-D-ribose 1-phosphate (R02748, EC 2.4.2.1). Catalysed by purine-nucleoside phosphorylase: punA.
* IMP <=> Hypoxanthine. IMP + Diphosphate <=> Hypoxanthine + 5-Phospho-alpha-D-ribose 1-diphosphate (R01132, EC 2.4.2.8). Catalysed by hypoxanthine phosphoribosyltransferase: hpt.
* Dimethylallyl diphosphate <=> tRNA containing 6-isopentenyladenosine. Dimethylallyl diphosphate + tRNA adenine <=> Diphosphate + tRNA containing 6-isopentenyladenosine (R01122, EC 2.5.1.75). Catalysed by tRNA dimethylallyltransferase: miaA (MPNTM1_04635).
* alpha-D-Glucose <=> D-Fructose (R00878, EC 5.3.1.5). Catalysed by xylose isomerase: xylA (MPNTM1_01931).
* D-Fructose 1-phosphate <=> Glycerone phosphate. D-Fructose 1-phosphate <=> Glycerone phosphate + D-Glyceraldehyde (R02568, EC 4.1.2.13). Catalysed by fructose-bisphosphate aldolase, class II: fbaA.
* D-Fructose 1-phosphate <=> D-Fructose 1,6-bisphosphate. ATP + D-Fructose 1-phosphate <=> ADP + D-Fructose 1,6-bisphosphate (R13203, EC 2.7.1.56). Catalysed by 1-phosphofructokinase: MPNTM1_01169.
* CTP <=> CMP. CTP + H2O <=> CMP + Diphosphate (R00515, EC 3.6.1.9). Catalysed by nucleoside triphosphate diphosphatase: mazG.
* CMP <=> Cytidine. CMP + H2O <=> Cytidine + Orthophosphate (R00511, EC 3.1.3.5). Catalysed by 5'/3'-nucleotidase: surE.
* Cytidine <=> Uridine. Cytidine + H2O <=> Uridine + Ammonia (R01878, EC 3.5.4.5). Catalysed by cytidine deaminase: cdd (MPNTM1_05580).
* CDP <=> CMP. ATP + CMP <=> ADP + CDP (R00512, EC 2.7.4.25). Catalysed by CMP/dCMP kinase: cmk (MPNTM1_03698).
* dCTP <=> dUTP. dCTP + H2O <=> dUTP + Ammonia (R02325, EC 3.5.4.13). Catalysed by dCTP deaminase: dcd (MPNTM1_00796).
* dUDP <=> dUMP. ATP + dUMP <=> ADP + dUDP (R02098, EC 2.7.4.9). Catalysed by dTMP kinase: tmk.
* Cadaverine <=> 5-Aminopentanal. Cadaverine + H2O + Oxygen <=> 5-Aminopentanal + Ammonia + Hydrogen peroxide (R06740, EC 1.4.3.21). Catalysed by primary-amine oxidase: MPNTM1_04807.
* L-Serine <=> 5,10-Methylenetetrahydromethanopterin. L-Serine + 5,6,7,8-Tetrahydromethanopterin <=> 5,10-Methylenetetrahydromethanopterin + Glycine + H2O (R09099, EC 2.1.2.1). Catalysed by glycine hydroxymethyltransferase: glyA.
* Uroporphyrinogen I <=> Coproporphyrinogen I. Uroporphyrinogen I <=> Coproporphyrinogen I + 4 CO2 (R04972, EC 4.1.1.37). Catalysed by uroporphyrinogen decarboxylase: hemE.
* Heme <=> Heme O. Heme + H2O + trans,trans-Farnesyl diphosphate <=> Heme O + Diphosphate (R07411, EC 2.5.1.141). Catalysed by heme o synthase: ctaB (MPNTM1_04306).
* Hydroxyproline <=> L-1-Pyrroline-3-hydroxy-5-carboxylate. Hydroxyproline + NAD+ <=> L-1-Pyrroline-3-hydroxy-5-carboxylate + NADH + H+ (R03291, EC 1.5.1.2). Catalysed by pyrroline-5-carboxylate reductase: proC.
* Hydroxyproline <=> L-1-Pyrroline-3-hydroxy-5-carboxylate. Hydroxyproline + NADP+ <=> L-1-Pyrroline-3-hydroxy-5-carboxylate + NADPH + H+ (R03293, EC 1.5.1.2). Catalysed by pyrroline-5-carboxylate reductase: proC.
* alpha-D-Ribose 1-phosphate <=> D-Ribose 5-phosphate (R01057, EC 5.4.2.2). Catalysed by phosphoglucomutase: pgm.
* UMP <=> UTP. UTP + H2O <=> UMP + Diphosphate (R00662, EC 3.6.1.9). Catalysed by nucleoside triphosphate diphosphatase: mazG.
* UMP <=> Uridine. UMP + H2O <=> Uridine + Orthophosphate (R00963, EC 3.1.3.5). Catalysed by 5'/3'-nucleotidase: surE.
* UMP <=> Uracil. UMP + Diphosphate <=> Uracil + 5-Phospho-alpha-D-ribose 1-diphosphate (R00966, EC 2.4.2.9). Catalysed by uracil phosphoribosyltransferase: upp_1 (MPNTM1_04013), upp_2 (MPNTM1_05566); pyrimidine operon attenuation protein / uracil phosphoribosyltransferase: pyrR (MPNTM1_04359).
* Thiamin diphosphate <=> Thiamin triphosphate. Thiamin diphosphate + ADP <=> Thiamin triphosphate + AMP (R11319, EC 2.7.4.3). Catalysed by adenylate kinase: adk.
* myo-Inositol <=> 2,4,6/3,5-Pentahydroxycyclohexanone. myo-Inositol + NAD+ <=> 2,4,6/3,5-Pentahydroxycyclohexanone + NADH + H+ (R01183, EC 1.1.1.18). Catalysed by myo-inositol 2-dehydrogenase / D-chiro-inositol 1-dehydrogenase: iolG_1 (MPNTM1_00863), iolG_2 (MPNTM1_03167), MPNTM1_03184.
* 1-Phosphatidyl-D-myo-inositol <=> Phosphatidyl-myo-inositol monomannoside. GDP-D-mannose + 1-Phosphatidyl-D-myo-inositol <=> GDP + Phosphatidyl-myo-inositol monomannoside (R12038, EC 2.4.1.345). Catalysed by phosphatidyl-myo-inositol alpha-mannosyltransferase: pimA (MPNTM1_04471).
* Triacylated phosphatidyl-myo-inositol monomannoside <=> Triacylated phosphatidyl-myo-inositol dimannoside. GDP-D-mannose + Triacylated phosphatidyl-myo-inositol monomannoside <=> GDP + Triacylated phosphatidyl-myo-inositol dimannoside (R12041, EC 2.4.1.346). Catalysed by phosphatidyl-myo-inositol dimannoside synthase: pimB (MPNTM1_03454).
